One subsystem of Thiobacillus denitrificans ATCC 25259 (ModelSEED/ProjectNotebooks), a genome-scale metabolic model of Thiobacillus denitrificans ATCC 25259: 19 reactions and 19 genes.
The model file names no subsystems; reactions are grouped by the subsystem or pathway that their identifiers have in BiGG, VMH, KEGG or MetaCyc, so a group may be only a fragment of its pathway.

1. L-Aspartate:2-oxoglutarate aminotransferase, EC 2.6.1.57, 2.6.1.78
   Oxaloacetate + Pretyrosine <=> Prephenate + L-Aspartate  (cytosol)
   Genes: peg_542

2. Prephenate hydro-lyase (decarboxylating), EC 4.2.1.51, 4.2.1.91
   Prephenate + H+ => Phenylpyruvate + H2O + CO2  (cytosol)
   Genes: peg_541

3. Prephenate:NAD+ oxidoreductase(decarboxylating), EC 1.3.1.12
   NAD + Prephenate => p-hydroxyphenylpyruvate + NADH + CO2  (cytosol)
   Genes: peg_543

4. Prephenate:NADP+ oxidoreductase(decarboxylating), EC 1.3.1.13
   Prephenate + NADP => p-hydroxyphenylpyruvate + NADPH + CO2  (cytosol)
   Genes: peg_543

5. Shikimate:NADP+ 5-oxidoreductase, EC 1.1.1.25, 1.1.1.282
   NADP + Shikimate <=> NADPH + 3-Dehydroshikimate + H+  (cytosol)
   Genes: peg_2577

6. ATP:shikimate 3-phosphotransferase, EC 2.7.1.71
   ATP + Shikimate <=> 3-phosphoshikimate + ADP  (cytosol)
   Genes: peg_194

7. Phosphoenolpyruvate:3-phosphoshikimate, EC 2.5.1.19
   3-phosphoshikimate + Phosphoenolpyruvate <=> Phosphate + 5-O--1-Carboxyvinyl-3-phosphoshikimate + H+  (cytosol)
   Genes: peg_544

8. 5-O-(1-Carboxyvinyl)-3-phosphoshikimate phosphate-lyase, EC 4.2.3.5
   5-O--1-Carboxyvinyl-3-phosphoshikimate => Phosphate + H+ + Chorismate  (cytosol)
   Genes: peg_631

9. Chorismate pyruvate-lyase (amino-accepting), EC 4.1.3.27
   NH3 + Chorismate => Anthranilate + H2O + Pyruvate + H+  (cytosol)
   Genes: peg_2155 and peg_2159

10. N-(5-Phospho-D-ribosyl)anthranilate:pyrophosphate, EC 2.4.2.18
   Anthranilate + PRPP => PPi + N-5-phosphoribosyl-anthranilate  (cytosol)
   Genes: peg_2154 or peg_377

11. N-(5-Phospho-beta-D-ribosyl)anthranilate ketol-isomerase, EC 5.3.1.24
   N-5-phosphoribosyl-anthranilate <=> 1-(2-carboxyphenylamino)-1-deoxyribulose 5-phosphate  (cytosol)
   Genes: peg_2012

12. 1-(2-Carboxyphenylamino)-1-deoxy-D-ribulose-5-phosphate, EC 4.1.1.48
   1-(2-carboxyphenylamino)-1-deoxyribulose 5-phosphate + H+ => H2O + Indoleglycerol phosphate + CO2  (cytosol)
   Genes: peg_2153

13. (1S,2R)-1-C-(indol-3-yl)glycerol 3-phosphate, EC 4.1.2.8, 4.2.1.20
   Indoleglycerol phosphate <=> indol + Glyceraldehyde3-phosphate  (cytosol)
   Genes: peg_2011 and peg_2010

14. L-Serine hydro-lyase (adding indoleglycerol-phosphate), EC 4.2.1.122, 4.2.1.20
   L-Serine + indol <=> L-Tryptophan + H2O  (cytosol)
   Genes: peg_2011 and peg_2010

15. Chorismate pyruvate-lyase (amino-accepting), EC 4.1.3.27
   L-Glutamine + Chorismate => Anthranilate + L-Glutamate + Pyruvate + H+  (cytosol)
   Genes: peg_2155 and peg_2159

16. Chorismate pyruvatemutase, EC 5.4.99.5
   Chorismate => Prephenate  (cytosol)
   Genes: peg_541

17. Phosphoenolpyruvate:D-erythrose-4-phosphate, EC 2.5.1.54, 4.1.2.15
   D-Erythrose4-phosphate + H2O + Phosphoenolpyruvate => Phosphate + H+ + DAHP  (cytosol)
   Genes: peg_541 or peg_160

18. 2-Dehydro-3-deoxy-D-arabino-heptonate 7-phosphate phosphate-lyase, EC 4.2.3.4
   DAHP => Phosphate + 5-Dehydroquinate + H+  (cytosol)
   Genes: peg_1982 or peg_547

19. 3-Dehydroquinate hydro-lyase, EC 4.2.1.10
   5-Dehydroquinate => 3-Dehydroshikimate + H2O  (cytosol)
   Genes: peg_132

Subsystem: Phenylalanine, tyrosine and tryptophan biosynthesis